# One carbon pool by folate - Clostridium botulinum A2
KEGG pathway cby00670
Organism: Clostridium botulinum A2 (Prokaryotes > Bacteria > Clostridia > Clostridium)
Derived from the reference map by orthology, which does not show that the pathway is active here.
Class: Metabolism > Metabolism of cofactors and vitamins

## C1-unit interconversion, prokaryotes (module M00140, complete in this genome)
1) Tetrahydrofolate <=> 5,10-Methylenetetrahydrofolate. 5,10-Methylenetetrahydrofolate + Glycine + H2O <=> Tetrahydrofolate + L-Serine (R00945, EC 2.1.2.1). Catalysed by glycine hydroxymethyltransferase: glyA (CLM_2902).
2) 5,10-Methylenetetrahydrofolate <=> 5,10-Methenyltetrahydrofolate. 5,10-Methylenetetrahydrofolate + NADP+ <=> 5,10-Methenyltetrahydrofolate + NADPH (R01220, EC 1.5.1.5). Catalysed by methylenetetrahydrofolate dehydrogenase (NADP+) / methenyltetrahydrofolate cyclohydrolase: folD (CLM_1323).
3) 5,10-Methenyltetrahydrofolate <=> 10-Formyltetrahydrofolate. 5,10-Methenyltetrahydrofolate + H2O <=> 10-Formyltetrahydrofolate + H+ (R01655, EC 3.5.4.9). Catalysed by methylenetetrahydrofolate dehydrogenase (NADP+) / methenyltetrahydrofolate cyclohydrolase: folD; methenyltetrahydrofolate cyclohydrolase: CLM_1322.
4) 10-Formyltetrahydrofolate <=> Tetrahydrofolate. Tetrahydrofolate + Formate + ATP <=> ADP + Orthophosphate + 10-Formyltetrahydrofolate (R00943, EC 6.3.4.3). Catalysed by formate--tetrahydrofolate ligase: fhs (CLM_4009).

## Further reactions
  5-Methyltetrahydrofolate <=> Tetrahydrofolate. 5-Methyltetrahydrofolate + L-Homocysteine <=> Tetrahydrofolate + L-Methionine (R00946, EC 2.1.1.13). Catalysed by 5-methyltetrahydrofolate--homocysteine methyltransferase: CLM_1865.
  Tetrahydrofolate <=> 5,10-Methylenetetrahydrofolate. [Protein]-S8-aminomethyldihydrolipoyllysine + Tetrahydrofolate <=> Dihydrolipoylprotein + 5,10-Methylenetetrahydrofolate + Ammonia (R04125, EC 2.1.2.10). Catalysed by glycine cleavage system T protein (aminomethyltransferase): gcvT (CLM_0815).
  5,10-Methylenetetrahydrofolate <=> Dihydrofolate. dUMP + 5,10-Methylenetetrahydrofolate <=> Dihydrofolate + dTMP (R02101, EC 2.1.1.45). Catalysed by thymidylate synthase: thyA (CLM_0918).
  5,10-Methylenetetrahydrofolate <=> Tetrahydrofolate. 5,10-Methylenetetrahydrofolate + dUMP + NADPH + H+ <=> Tetrahydrofolate + dTMP + NADP+ (R06613, EC 2.1.1.148). Catalysed by thymidylate synthase (FAD): thyX (CLM_3970).
  5,10-Methylenetetrahydrofolate => 5-Methyltetrahydrofolate. 5-Methyltetrahydrofolate + NAD+ <=> 5,10-Methylenetetrahydrofolate + NADH + H+ (R07168, EC 1.5.1.54). Catalysed by methylenetetrahydrofolate reductase (NADH): metF (CLM_1863).
  5,10-Methenyltetrahydrofolate => Folinic acid. Folinic acid <=> 5,10-Methenyltetrahydrofolate + H2O (R02300, EC 2.1.2.10). Catalysed by glycine cleavage system T protein (aminomethyltransferase): gcvT.
  Folinic acid => 5,10-Methenyltetrahydrofolate. ATP + Folinic acid + H+ <=> ADP + Orthophosphate + 5,10-Methenyltetrahydrofolate (R02301, EC 6.3.3.2). Catalysed by 5-formyltetrahydrofolate cyclo-ligase: CLM_2969.
  5,10-Methenyltetrahydrofolate => Tetrahydrofolate. 5'-Phosphoribosylglycinamide + 5,10-Methenyltetrahydrofolate + H2O <=> 5'-Phosphoribosyl-N-formylglycinamide + Tetrahydrofolate (R04326, EC 2.1.2.2). Catalysed by phosphoribosylglycinamide formyltransferase 1: purN (CLM_3271).
  10-Formyltetrahydrofolate => Tetrahydrofolate. L-Methionyl-tRNA + 10-Formyltetrahydrofolate <=> Tetrahydrofolate + N-Formylmethionyl-tRNA (R03940, EC 2.1.2.9). Catalysed by methionyl-tRNA formyltransferase: fmt (CLM_2809).
  10-Formyltetrahydrofolate <=> Tetrahydrofolate. 10-Formyltetrahydrofolate + 5'-Phosphoribosylglycinamide <=> Tetrahydrofolate + 5'-Phosphoribosyl-N-formylglycinamide (R04325, EC 2.1.2.2). Catalysed by phosphoribosylglycinamide formyltransferase 1: purN.
  10-Formyltetrahydrofolate <=> Tetrahydrofolate. 10-Formyltetrahydrofolate + 1-(5'-Phosphoribosyl)-5-amino-4-imidazolecarboxamide <=> Tetrahydrofolate + 1-(5'-Phosphoribosyl)-5-formamido-4-imidazolecarboxamide (R04560, EC 2.1.2.3). Catalysed by phosphoribosylaminoimidazolecarboxamide formyltransferase / IMP cyclohydrolase: purH (CLM_3270).

## Modules complete in this genome
  C1-unit interconversion, prokaryotes (M00140)
  Glycine cleavage system (M00621)
